crotonyl-CoA/ethylmalonyl-CoA/hydroxybutyryl-CoA cycle (engineered) in an organism or community that the file does not name
Subsystem of filtered-Reactions.tbl (DriesClose/Validation-PaRMMoSaHN), a genome-scale metabolic model of an organism or community that the file does not name. It holds 5 reactions and 1 gene.

reaction | equation | compartment | EC | gene rule | PMID
rxn09475_c0: acyl-CoA oxidase (octadecanoyl-CoA), peroxisomal | H+ + O2 + strcoa -> H2O2 + (2E)-Octadecenoyl-CoA | cytosol | 1.3.3.6 | BPNJPA_01080 | -
rxn09476_c0: acyl-CoA oxidase (hexadecanoyl-CoA), peroxisomal | O2 + Palmitoyl-CoA -> H2O2 + (2E)-Hexadecenoyl-CoA | cytosol | 1.3.3.6 | BPNJPA_01080 | -
rxn09477_c0: acyl-CoA oxidase | O2 + Myristoyl-CoA -> H2O2 + (2E)-Tetradecenoyl-CoA | cytosol | 1.3.3.6 | BPNJPA_01080 | -
rxn09478_c0: acyl-CoA oxidase (dodecanoyl-CoA), peroxisomal | O2 + Lauroyl-CoA -> H2O2 + (2E)-Dodecenoyl-CoA | cytosol | 1.3.3.6 | BPNJPA_01080 | -
rxn09479_c0: acyl-CoA oxidase (decanoyl-CoA), peroxisomal | O2 + Decanoyl-CoA -> H2O2 + (2E)-Decenoyl-CoA | cytosol | 1.3.3.6 | BPNJPA_01080 | -